Cardiolipin Biosynthesis CL(15:0/15:0/16:0/18:1(9Z)) (SMP0097681, PW098704)

Organism: Drosophila melanogaster
Category: Metabolite Pathway / Metabolic

Description
Cardiolipin (CL) is an important component of the inner mitochondrial membrane where it constitutes about 20% of the total lipid composition. It is essential for the optimal function of numerous enzymes that are involved in mitochondrial energy metabolism (Wikipedia). Cardiolipin biosynthesis occurs mainly in the mitochondria, but there also exists an alternative synthesis route for CDP-diacylglycerol that takes place in the endoplasmic reticulum. This second route may supplement this pathway. All membrane-localized enzymes are coloured dark green in the image. First, dihydroxyacetone phosphate (or glycerone phosphate) from glycolysis is used by the cytosolic enzyme glycerol-3-phosphate dehydrogenase [NAD(+)] to synthesize sn-glycerol 3-phosphate. Second, the mitochondrial outer membrane enzyme glycerol-3-phosphate acyltransferase esterifies an acyl-group to the sn-1 position of sn-glycerol 3-phosphate to form 1-acyl-sn-glycerol 3-phosphate (lysophosphatidic acid or LPA). Third, the enzyme 1-acyl-sn-glycerol-3-phosphate acyltransferase converts LPA into phosphatidic acid (PA or 1,2-diacyl-sn-glycerol 3-phosphate) by esterifying an acyl-group to the sn-2 position of the glycerol backbone. PA is then transferred to the inner mitochondrial membrane to continue cardiolipin synthesis. Fourth, magnesium-dependent phosphatidate cytidylyltransferase catalyzes the conversion of PA into CDP-diacylglycerol. Fifth, CDP-diacylglycerol--glycerol-3-phosphate 3-phosphatidyltransferase synthesizes phosphatidylglycerophosphate (PGP). Sixth, phosphatidylglycerophosphatase and protein-tyrosine phosphatase dephosphorylates PGP to form phosphatidylglycerol (PG). Last, cardiolipin synthase catalyzes the synthesis of cardiolipin by transferring a phosphatidyl group from a second CDP-diacylglycerol to PG. It requires a divalent metal cation cofactor.

Steps
1. NADH + Dihydroxyacetone phosphate + Hydrogen Ion => NAD + Glycerol 3-phosphate; catalysed by Glycerol-3-phosphate dehydrogenase [NAD(+)], cytoplasmic (Gpdh)
2. Pentadecanoyl-CoA + Glycerol 3-phosphate => Coenzyme A + LPA(15:0/0:0); catalysed by BcDNA.GH07066 (mino)
3. Pentadecanoyl-CoA + LPA(15:0/0:0) => Coenzyme A + PA(15:0/15:0); catalysed by 1-acyl-sn-glycerol-3-phosphate acyltransferase (Agpat1)
4. Transport: PA(15:0/15:0) [Mitochondrial Outer Membrane] => PA(15:0/15:0) [Mitochondrial Inner Membrane]
5. Cytidine triphosphate + PA(15:0/15:0) => CDP-DG(15:0/15:0) + Pyrophosphate; catalysed by Phosphatidate cytidylyltransferase (CdsA-RA); EC 2.7.7.41
6. CDP-DG(15:0/15:0) + Glycerol 3-phosphate => Cytidine monophosphate + PGP(15:0/15:0); catalysed by CDP-diacylglycerol--glycerol-3-phosphate 3-phosphatidyltransferase (PL D); EC 2.7.8.5
7. Water + PGP(15:0/15:0) => PG(15:0/15:0) + Phosphate; catalysed by Phosphatidylglycerophosphatase and protein-tyrosine phosphatase 1 (PTPMT1)
8. CDP-DG(16:0/18:1(9Z)) + PG(15:0/15:0) => Cytidine monophosphate + CL(15:0/15:0/16:0/18:1(9Z)); catalysed by Probable cardiolipin synthase (CMP-forming) (CLS)

Linked pathways
Glycolysis via Dihydroxyacetone phosphate

Proteins
Phosphatidate cytidylyltransferase (CdsA-RA, B6IDT4); BcDNA.GH07066 (mino, Q9Y137); 1-acyl-sn-glycerol-3-phosphate acyltransferase (Agpat1, Q9VYJ4); Glycerol-3-phosphate dehydrogenase [NAD(+)], cytoplasmic (Gpdh, Q9VML0); CDP-diacylglycerol--glycerol-3-phosphate 3-phosphatidyltransferase (PL D, Q9VE36); Phosphatidylglycerophosphatase and protein-tyrosine phosphatase 1 (PTPMT1, Q9VCI6); Probable cardiolipin synthase (CMP-forming) (CLS, Q9VBN4)

Metabolites
CDP-DG(15:0/15:0); CDP-DG(16:0/18:1(9Z)); CL(15:0/15:0/16:0/18:1(9Z)); Coenzyme A; Cytidine monophosphate; Cytidine triphosphate; Dihydroxyacetone phosphate; Glycerol 3-phosphate; Hydrogen Ion; LPA(15:0/0:0); NAD; NADH; PA(15:0/15:0); PG(15:0/15:0); PGP(15:0/15:0); Pentadecanoyl-CoA; Phosphate; Pyrophosphate; Water

References
PMID 21676256, PMID 22409430, PMID 21985965, PMID 10731132, PMID 12537568, PMID 12537572